One subsystem of AGORA2 Escherichia coli p0305293 15, a genome-scale metabolic model of Escherichia coli p0305293 15, version 2.01: 30 reactions and 22 genes.

- D-Arabinose 5-phosphate + Water + Phosphoenolpyruvate ⇌ 3-Deoxy-D-manno-octulosonate 8-phosphate + hydrogenphosphate in the cytosol. 3-deoxy-D-manno-octulosonic-acid 8-phosphate synthease, reversible (EC 2.5.1.55), encoded by ECP030529315_RS06490.
- Water + 3-Deoxy-D-manno-octulosonate 8-phosphate → 3-Deoxy-D-manno-2-octulosonate + hydrogenphosphate in the cytosol. 3-deoxy-manno-octulosonate-8-phosphatase (EC 3.1.3.45), encoded by ECP030529315_RS17860.
- CTP + 3-Deoxy-D-manno-2-octulosonate → CMP-3-deoxy-D-manno-octulosonate + Diphosphate in the cytosol. 3-deoxy-manno-octulosonate cytidylyltransferase (EC 2.7.7.38), encoded by ECP030529315_RS04605.
- CMP-3-deoxy-D-manno-octulosonate + KDO-lipid IV(A) ⇌ CMP + proton + KDO(2)-lipid IV(A) in the cytosol. 3-deoxy-D-manno-octulosonic acid transferase (EC 2.4.99.13), no gene assigned.
- Dodecanoyl-ACP (n-C12:0ACP) + KDO(2)-lipid IV(A) → acyl carrier protein + KDO(2)-lipid IV(A) with laurate in the cytosol. Endotoxin Synthesis (lauroyl transferase) (EC 2.3.1.-), encoded by ECP030529315_RS09985 or ECP030529315_RS05325 or ECP030529315_RS12625.
- KDO(2)-lipid IV(A) with laurate + Myristoyl-ACP (n-C14:0ACP) → acyl carrier protein + KDO(2)-lipid (A) in the cytosol. Endotoxin Synthesis (myristoyl transferase) (EC 2.3.1.-), no gene assigned.
- ADP-L-glycero-D-manno-heptose + KDO(2)-lipid (A) → ADP + proton + heptosyl-kdo2-lipidA in the cytosol. heptosyltransferase I (LPS core synthesis) (EC 2.4.1.-), encoded by ECP030529315_RS19970.
- ADP-L-glycero-D-manno-heptose + heptosyl-kdo2-lipidA → ADP + proton + heptosyl-heptosyl-kdo2-lipidA in the cytosol. heptosyltransferase II (LPS core synthesis) (EC 2.4.1.-), encoded by ECP030529315_RS19965.
- ATP + heptosyl-heptosyl-kdo2-lipidA → ADP + proton + phospho-heptosyl-heptosyl-kdo2-lipidA in the cytosol. LPS heptose kinase I (LPS core synthesis) (EC 2.7.1.166), encoded by ECP030529315_RS20000.
- ADP-L-glycero-D-manno-heptose + phospho-heptosyl-heptosyl-kdo2-lipidA → ADP + proton + heptosyl-phospho-heptosyl-heptosyl-kdo2-lipidA in the cytosol. heptosyltransferase III (LPS core synthesis) (EC 2.4.1.-), encoded by ECP030529315_RS20010.
- ATP + heptosyl-phospho-heptosyl-heptosyl-kdo2-lipidA → ADP + proton + phospho-heptosyl-phospho-heptosyl-heptosyl-kdo2-lipidA in the cytosol. LPS heptose kinase II (LPS core synthesis) (EC 2.7.1.167), encoded by ECP030529315_RS19990.
- CMP-3-deoxy-D-manno-octulosonate + phospho-heptosyl-phospho-heptosyl-heptosyl-kdo2-lipidA → CMP + proton + kdo-phospho-heptosyl-phospho-heptosyl-heptosyl-kdo2-lipidA in the cytosol. 3-deoxy-D-manno-octulosonic acid transferase III (LPS core biosynthesis) (EC 2.4.99.12), no gene assigned.
- dTDP-L-rhamnose + kdo-phospho-heptosyl-phospho-heptosyl-heptosyl-kdo2-lipidA → dTDP + proton + inner core oligosaccharide lipid A (E coli) in the cytosol. rhamnosyltransferase I (LPS core biosynthesis) (EC 2.4.1.-), no gene assigned.
- inner core oligosaccharide lipid A (E coli) + UDPglucose → glucosyl-inner core oligosaccharide lipid A + proton + UDP in the cytosol. glucosyltransferase I (LPS core synthesis) (EC 2.4.1.-), encoded by ECP030529315_RS20005.
- glucosyl-inner core oligosaccharide lipid A + UDPglucose → galactosyl-glucosyl-inner core oligosaccharide lipid A + proton + UDP in the cytosol. galactosyltransferase I (LPS core synthesis) (EC 2.4.1.-), no gene assigned.
- galactosyl-glucosyl-inner core oligosaccharide lipid A + UDPglucose → glucosyl-galactosyl-glucosyl-inner core oligosaccharide lipid A + proton + UDP in the cytosol. glucosyltransferase II (LPS core synthesis) (EC 2.4.1.-), encoded by ECP030529315_RS19995.
- glucosyl-galactosyl-glucosyl-inner core oligosaccharide lipid A + UDPglucose → glucosyl-glucosyl-galactosyl-glucosyl-inner core oligosaccharide lipid A + proton + UDP in the cytosol. glucosyltransferase III (LPS core synthesis) (EC 2.4.1.-), no gene assigned.
- ADP-L-glycero-D-manno-heptose + glucosyl-glucosyl-galactosyl-glucosyl-inner core oligosaccharide lipid A → ADP + core oligosaccharide lipid A + proton in the cytosol. heptosyltransferase IV (LPS core synthesis) (EC 2.4.1.56), encoded by ECP030529315_RS19980.
- CMP-3-deoxy-D-manno-octulosonate + 2,3,23-Tetrakis(beta-hydroxymyristoyl)-D-glucosaminyl-1,6-beta-D-glucosamine 1,4-bisphosphate → CMP + proton + KDO-lipid IV(A) in the cytosol. 3-deoxy-D-manno-octulosonic acid transferase (EC 2.4.99.12), no gene assigned.
- Sedoheptulose 7-phosphate ⇌ D-Glycero-D-manno-heptose 7-phosphate in the cytosol. sedoheptulose 7-phosphate isomerase (reversible) (EC 5.3.1.-), no gene assigned.
- ATP + D-Glycero-D-manno-heptose 7-phosphate → ADP + D-Glycero-D-manno-heptose 1,7-bisphosphate + proton in the cytosol. D-glycero-D-manno-heptose 7-phosphate kinase (EC 2.7.1.167, 2.7.7.70), no gene assigned.
- D-Glycero-D-manno-heptose 1,7-bisphosphate + Water → D-Glycero-D-manno-heptose 1-phosphate + hydrogenphosphate in the cytosol. D-glycero-D-manno-heptose 1,7-bisphosphate phosphatase (EC 3.1.3.82, 3.1.3.83), encoded by ECP030529315_RS00975.
- ATP + D-Glycero-D-manno-heptose 1-phosphate + proton → ADP-D-glycero-D-manno-heptose + Diphosphate in the cytosol. D-glycero-D-manno-hepose 1-phosphate adenyltransferase (EC 2.7.1.167, 2.7.7.70), no gene assigned.
- ADP-D-glycero-D-manno-heptose → ADP-L-glycero-D-manno-heptose in the cytosol. ADP-D-glycero-D-manno-heptose epimerase (EC 5.1.3.20), encoded by ECP030529315_RS19960.
- dTDP-4-dehydro-6-deoxy-L-mannose(2-) + proton + Nicotinamide adenine dinucleotide phosphate - reduced ⇌ dTDP-L-rhamnose + Nicotinamide adenine dinucleotide phosphate in the cytosol. dTDP-4-dehydrorhamnose reductase, reversible (EC 1.1.1.133), encoded by ECP030529315_RS10985.
- Water + UDP-3-O-(3-hydroxytetradecanoyl)-N-acetylglucosamine → Acetate + UDP-3-O-(3-hydroxytetradecanoyl)-D-glucosamine in the cytosol. UDP-3-O-acetylglucosamine deacetylase (EC 3.5.1.108), encoded by ECP030529315_RS00460.
- (R)-3-Hydroxytetradecanoyl-[acyl-carrier protein] + UDP-3-O-(3-hydroxytetradecanoyl)-D-glucosamine → acyl carrier protein + proton + UDP-2,3-bis(3-hydroxytetradecanoyl)glucosamine in the cytosol. UDP-3-O-(3-hydroxymyristoyl)glucosamine acyltransferase (EC 2.3.1.191), encoded by ECP030529315_RS00865.
- 2,3-Bis(3-hydroxytetradecanoyl)-beta-D-glucosaminyl 1-phosphate + UDP-2,3-bis(3-hydroxytetradecanoyl)glucosamine → proton + Lipid A Disaccharide + UDP in the cytosol. Lipid A disaccaride synthase (EC 2.4.1.182), encoded by ECP030529315_RS00880.
- ATP + Lipid A Disaccharide → ADP + proton + 2,3,23-Tetrakis(beta-hydroxymyristoyl)-D-glucosaminyl-1,6-beta-D-glucosamine 1,4-bisphosphate in the cytosol. Tetraacyldisaccharide 4kinase (EC 2.7.1.130), encoded by ECP030529315_RS04590.
- Water + UDP-2,3-bis(3-hydroxytetradecanoyl)glucosamine → 2 proton + 2,3-Bis(3-hydroxytetradecanoyl)-beta-D-glucosaminyl 1-phosphate + UMP in the cytosol. UDP-sugar hydrolase (EC 3.6.1.45), encoded by ECP030529315_RS02515.

Genes: ECP030529315_RS19960, ECP030529315_RS09985, ECP030529315_RS05325, ECP030529315_RS12625, ECP030529315_RS20005, ECP030529315_RS19995, ECP030529315_RS00975, ECP030529315_RS20000, ECP030529315_RS19990, ECP030529315_RS19970, ECP030529315_RS19965, ECP030529315_RS20010, ECP030529315_RS19980, ECP030529315_RS04605, ECP030529315_RS17860, ECP030529315_RS06490, ECP030529315_RS00880, ECP030529315_RS10985, ECP030529315_RS04590, ECP030529315_RS00865, ECP030529315_RS00460, ECP030529315_RS02515

Subsystem: Lipopolysaccharide biosynthesis